glucosylglycerol biosynthesis in an organism or community that the file does not name
Subsystem of 380_genome (pavan-kumar-s/community_modelling), a genome-scale metabolic model of an organism or community that the file does not name. It holds 8 reactions and 7 genes.

reaction | equation | compartment | EC | gene rule | PMID
rxn00611_c0: sn-Glycerol-3-phosphate:NAD+ 2-oxidoreductase | H+ + NADH + Glycerone-phosphate → NAD + Glycerol-3-phosphate | cytosol | 1.1.1.94 | NODE_7_158794_159792 | -
rxn00612_c0: sn-Glycerol-3-phosphate:NADP+ 2-oxidoreductase | H+ + NADPH + Glycerone-phosphate → NADP + Glycerol-3-phosphate | cytosol | 1.1.1.94 | NODE_7_158794_159792 | -
rxn00695_c0: ATP:alpha-D-glucose-1-phosphate adenylyltransferase | ATP + Glucose-1-phosphate ⇌ PPi + ADPglucose | cytosol | 2.7.7.27 | NODE_1_849709_850806 or NODE_6_120263_121453 or NODE_6_121543_122637 | -
rxn00704_c0: alpha-D-Glucose 1-phosphate 1,6-phosphomutase | Glucose-1-phosphate ⇌ D-glucose-6-phosphate | cytosol | 5.4.2.2, 2.7.5.1 | NODE_2_27381_25840 | -
rxn00778_c0: D-Ribose 1,5-phosphomutase | Ribose 1-phosphate ⇌ ribose-5-phosphate | cytosol | 5.4.2.7, 2.7.5.6 | NODE_11_115153_116265 or NODE_16_57717_56539 or NODE_2_27381_25840 | -
rxn02379_c0: alpha-D-Hexose 1-phosphate 1,6-phosphomutase | alpha-D-Hexose 1-phosphate ⇌ alpha-D-Hexose 6-phosphate | cytosol | 5.4.2.2, 2.7.5.1 | NODE_2_27381_25840 | -
rxn12204_c0: alpha-D-glucose 1,6-phosphomutase | Glucose-1-phosphate ⇌ beta-D-Glucose 6-phosphate | cytosol | 5.4.2.2, 2.7.5.1 | NODE_2_27381_25840 | -
rxn15115_c0: D-Ribose 1,5-phosphomutase | Ribose 1-phosphate ⇌ alpha-D-Ribose 5-phosphate | cytosol | 5.4.2.7, 2.7.5.6 | NODE_11_115153_116265 or NODE_16_57717_56539 or NODE_2_27381_25840 | -

Genes: NODE_7_158794_159792, NODE_1_849709_850806, NODE_6_120263_121453, NODE_6_121543_122637, NODE_2_27381_25840, NODE_11_115153_116265, NODE_16_57717_56539